One subsystem of AGORA2 Enterococcus faecium E980, a genome-scale metabolic model of Enterococcus faecium E980, version 2.01: 5 reactions and 6 genes.

- ATP + myo-inositol 1,3,4,6-tetrakisphosphate(8-) → ADP + H+ + myo-inositol 1,3,4,5,6-pentakisphosphate(10-) in the cytosol. ATP:1D-Myo-Inositol-1, 3, 4, 6-Tetrakisphosphate 5-Phosphotransferase (EC 2.7.1.140), encoded by WP_002291810.1 or EFME980_RS10750 or WP_002290553.1 or EFME980_RS06725. Rhea 12720; KEGG R03478.
- H2O + 1D-myo-inositol 1-phosphate(2-) → myo-inositol + phosphate in the cytosol. Myo-Inositol 1-Phosphatase (EC 3.1.3.25), encoded by EFME980_RS11900. Rhea 27673; KEGG R01185; MetaNetX MNXR101570.
- H2O + 1D-myo-inositol 3-phosphate(2-) → myo-inositol + phosphate in the cytosol. Myo-Inositol 3-Phosphatase (EC 3.1.3.25), encoded by EFME980_RS11900. Rhea 30742; KEGG R01187; MetaNetX MNXR101574.
- H2O + 1D-myo-inositol 4-phosphate(2-) → myo-inositol + phosphate in the cytosol. Myo-Inositol 4-Phosphatase (EC 3.1.3.25), encoded by EFME980_RS11900. Rhea 30738; KEGG R01186; MetaNetX MNXR101579.
- ATP + 1-phosphatidyl-1D-myo-inositol 4-phosphate(3-) ⇌ ADP + H+ + phosphatidylinositol 4,5-bisphosphate in the cytosol. ATP:1-phosphatidyl-1D-myo-inositol-4-phosphate 5-phosphotransferase, encoded by WP_002292022.1.

Genes: WP_002291810.1, EFME980_RS10750, WP_002290553.1, EFME980_RS06725, EFME980_RS11900, WP_002292022.1

Subsystem: Inositol phosphate metabolism